One subsystem of Path2Models BMID000000141337, a genome-scale metabolic model of Chloroherpeton thalassium (strain ATCC 35110 / GB-78): 4 reactions and 10 genes.
The model assigns no subsystems; reactions are grouped by the KEGG pathway of their KEGG reaction, so a group may be only a fragment of its pathway. Arrows are two-way because the pipeline did not curate directions.

reaction | equation | compartment | EC | gene rule | PMID
ATP:(R)-glycerate 3-phosphotransferase | H(+) + 3-phospho-D-glycerate + ADP <-> D-glycerate + ATP | intracellular | 2.7.1.31 | Ctha_2673 or MetaCyc_GHTO_2723_MONOMER | -
acyl-CoA:1-acyl-sn-glycerol-3-phosphate 2-O-acyltransferase | a 1,2-diacylglycerol-3-phosphate + CoA <-> 1-acyl-sn-glycerol 3-phosphate + acyl-CoA | intracellular | 2.3.1.51 | Ctha_1070 or Ctha_1525 or MetaCyc_GHTO_1085_MONOMER | -
acyl-CoA:sn-glycerol-3-phosphate 1-O-acyltransferase | CoA + 1-acyl-sn-glycerol 3-phosphate <-> acyl-CoA + sn-glycerol 3-phosphate(2-) | intracellular | 2.3.1.15 | Ctha_0028 or Ctha_1202 or Ctha_1845 or MetaCyc_GHTO_1883_MONOMER | -
ATP:1,2-diacylglycerol 3-phosphotransferase | H(+) + a 1,2-diacylglycerol-3-phosphate + ADP <-> ATP + 1,2-diacyl-sn-glycerol | intracellular | 2.7.1.107 | MetaCyc_GHTO_1912_MONOMER | -

Subsystem: Glycerolipid metabolism